Cardiolipin Biosynthesis CL(a-13:0/a-17:0/a-17:0/i-19:0) (SMP0044356, PW045260)

Organism: Homo sapiens
Category: Disease

Reactions:
1. NADH + Dihydroxyacetone phosphate + Hydrogen Ion => NAD + Glycerol 3-phosphate; catalyst: Glycerol-3-phosphate dehydrogenase [NAD(+)], cytoplasmic (GPD1)
2. Anteisotridecanoyl-CoA + Glycerol 3-phosphate => Coenzyme A + LPA(a-13:0/0:0); catalyst: Glycerol-3-phosphate acyltransferase 1, mitochondrial (GPAM)
3. Anteisoheptadecanoyl-CoA + LPA(a-13:0/0:0) => Coenzyme A + PA(a-13:0/a-17:0); catalyst: 1-acyl-sn-glycerol-3-phosphate acyltransferase epsilon (AGPAT5)
4. Cytidine triphosphate + PA(a-13:0/a-17:0) => CDP-DG(a-13:0/a-17:0) + Pyrophosphate; catalyst: Phosphatidate cytidylyltransferase 2 (CDS2); EC 2.7.7.41
5. CDP-DG(a-13:0/a-17:0) + Glycerol 3-phosphate => Cytidine monophosphate + PGP(a-13:0/a-17:0); catalyst: CDP-diacylglycerol--glycerol-3-phosphate 3-phosphatidyltransferase, mitochondrial (PGS1); EC 2.7.8.5
6. Water + PGP(a-13:0/a-17:0) => PG(a-13:0/a-17:0) + Phosphate; catalyst: Phosphatidylglycerophosphatase and protein-tyrosine phosphatase 1 (PTPMT1)
7. PG(a-13:0/a-17:0) + CDP-DG(a-17:0/i-19:0) => Cytidine monophosphate + CL(a-13:0/a-17:0/a-17:0/i-19:0); catalyst: Cardiolipin synthase (CRLS1)

Linked pathways:
Glycolysis via Dihydroxyacetone phosphate

Proteins:
Phosphatidate cytidylyltransferase 2 (CDS2, O95674); Cardiolipin synthase (CRLS1, Q9UJA2); CDP-diacylglycerol--glycerol-3-phosphate 3-phosphatidyltransferase, mitochondrial (PGS1, Q32NB8); Glycerol-3-phosphate acyltransferase 1, mitochondrial (GPAM, Q9HCL2); Glycerol-3-phosphate dehydrogenase [NAD(+)], cytoplasmic (GPD1, P21695); Phosphatidylglycerophosphatase and protein-tyrosine phosphatase 1 (PTPMT1, Q8WUK0); 1-acyl-sn-glycerol-3-phosphate acyltransferase epsilon (AGPAT5, Q9NUQ2)

Metabolites:
Anteisoheptadecanoyl-CoA; Anteisotridecanoyl-CoA; CDP-DG(a-13:0/a-17:0); CDP-DG(a-17:0/i-19:0); CL(a-13:0/a-17:0/a-17:0/i-19:0); Coenzyme A; Cytidine monophosphate; Cytidine triphosphate; Dihydroxyacetone phosphate; Glycerol 3-phosphate; Hydrogen Ion; LPA(a-13:0/0:0); NAD; NADH; PA(a-13:0/a-17:0); PG(a-13:0/a-17:0); PGP(a-13:0/a-17:0); Phosphate; Pyrophosphate; Water

Summary:
Cardiolipin (CL) is an important component of the inner mitochondrial membrane where it constitutes about 20% of the total lipid composition. It is essential for the optimal function of numerous enzymes that are involved in mitochondrial energy metabolism. (Wikipedia) Cardiolipin biosynthesis occurs mainly in the mitochondria, but there also exists an alternative synthesis route for CDP-diacylglycerol that takes place in the endoplasmic reticulum. This second route may supplement this pathway. All membrane-localized enzymes are coloured dark green in the image. First, dihydroxyacetone phosphate (or glycerone phosphate) from glycolysis is used by the cytosolic enzyme glycerol-3-phosphate dehydrogenase [NAD(+)] to synthesize sn-glycerol 3-phosphate. Second, the mitochondrial outer membrane enzyme glycerol-3-phosphate acyltransferase esterifies an acyl-group to the sn-1 position of sn-glycerol 3-phosphate to form 1-acyl-sn-glycerol 3-phosphate (lysophosphatidic acid or LPA). Third, the enzyme 1-acyl-sn-glycerol-3-phosphate acyltransferase converts LPA into phosphatidic acid (PA or 1,2-diacyl-sn-glycerol 3-phosphate) by esterifying an acyl-group to the sn-2 position of the glycerol backbone. PA is then transferred to the inner mitochondrial membrane to continue cardiolipin synthesis. Fourth, magnesium-dependent phosphatidate cytidylyltransferase catalyzes the conversion of PA into CDP-diacylglycerol. Fifth, CDP-diacylglycerol--glycerol-3-phosphate 3-phosphatidyltransferase synthesizes phosphatidylglycerophosphate (PGP). Sixth, phosphatidylglycerophosphatase and protein-tyrosine phosphatase dephosphorylates PGP to form phosphatidylglycerol (PG). Last, cardiolipin synthase catalyzes the synthesis of cardiolipin by transferring a phosphatidyl group from a second CDP-diacylglycerol to PG. It requires a divalent metal cation cofactor. Newly synthesized cardiolipins undergo remodeling, a process carried out by the enzyme tafazzin. A mutated tafazzin gene disrupts this post-synthetic remodeling and causes Barth syndrome (BTHS), an X-linked human disease (PMID: 16973164). BTHS patients seem to lack acyl specificity and consequently, many potential cardiolipin species can exist (PMID: 16226238).

References:
PMID 16678169, PMID 21173190, PMID 22409430, PMID 18238778, PMID 16460752, PMID 24549054, PMID 7772607, PMID 14702039, PMID 17974005